Cardiolipin Biosynthesis CL(18:4(6Z,9Z,12Z,15Z)/18:2(9Z,12Z)/18:2(9Z,12Z)/22:5(4Z,7Z,10Z,13Z,16Z)) (SMP0298000)

Organism: Mus musculus
Category: Metabolite Pathway / Metabolic

Reactions among these elements:
1. Dihydroxyacetone phosphate + NADH => Glycerol 3-phosphate + NAD; catalysed by Glycerol-3-phosphate dehydrogenase [NAD(+)], cytoplasmic (Gpd1)
2. Stearidonoyl-CoA + Glycerol 3-phosphate => Coenzyme A + LysoPA(18:4(6Z,9Z,12Z,15Z)/0:0); catalysed by Glycerol-3-phosphate acyltransferase (Gpam)

Proteins:
Glycerol-3-phosphate dehydrogenase [NAD(+)], cytoplasmic (Gpd1, P13707); Glycerol-3-phosphate dehydrogenase [NAD(+)], cytoplasmic (Gpd1, Q5DTS5); 1-Acyl-sn-glycerol-3-phosphate acyltransferase epsilon (Agpat5, Q9D1E8); 1-acyl-sn-glycerol-3-phosphate acyltransferase epsilon (Agpat5, Q8CGN6); Phosphatidate cytidylyltransferase 2 (Cds2, Q99L43); Phosphatidate cytidylyltransferase 2 (Cds2, Q6NSU1); CDP-diacylglycerol--glycerol-3-phosphate 3-phosphatidyltransferase, mitochondrial (Pgs1, Q8BHF7); CDP-diacylglycerol--glycerol-3-phosphate 3-phosphatidyltransferase, mitochondrial (Pgs1, Q8R4R7); Phosphatidylglycerophosphatase and protein-tyrosine phosphatase 1 (Ptpmt1, Q66GT5); Phosphatidylglycerophosphatase and protein-tyrosine phosphatase 1 (Ptpmt1, Q9D622); Glycerol-3-phosphate acyltransferase; Cardiolipin synthase

Genes in the diagram:
Gpam, Crls1

Metabolites:
CDP-DG(18:2(9Z,12Z)/22:5(4Z,7Z,10Z,13Z,16Z)); Coenzyme A; Cytidine monophosphate; Cytidine triphosphate; Dihydroxyacetone phosphate; Glycerol 3-phosphate; Hydrogen Ion; Linoleoyl-CoA; LysoPA(18:4(6Z,9Z,12Z,15Z)/0:0); NAD; NADH; PA(18:4(6Z,9Z,12Z,15Z)/18:2(9Z,12Z)); PG(16:0/16:0); Phosphate; Pyrophosphate; Stearidonoyl-CoA; Water

Summary:
Cardiolipin (CL) is an important component of the inner mitochondrial membrane where it constitutes about 20% of the total lipid composition. It is essential for the optimal function of numerous enzymes that are involved in mitochondrial energy metabolism (Wikipedia). Cardiolipin biosynthesis occurs mainly in the mitochondria, but there also exists an alternative synthesis route for CDP-diacylglycerol that takes place in the endoplasmic reticulum. This second route may supplement this pathway. All membrane-localized enzymes are coloured dark green in the image. First, dihydroxyacetone phosphate (or glycerone phosphate) from glycolysis is used by the cytosolic enzyme glycerol-3-phosphate dehydrogenase [NAD(+)] to synthesize sn-glycerol 3-phosphate. Second, the mitochondrial outer membrane enzyme glycerol-3-phosphate acyltransferase esterifies an acyl-group to the sn-1 position of sn-glycerol 3-phosphate to form 1-acyl-sn-glycerol 3-phosphate (lysophosphatidic acid or LPA). Third, the enzyme 1-acyl-sn-glycerol-3-phosphate acyltransferase converts LPA into phosphatidic acid (PA or 1,2-diacyl-sn-glycerol 3-phosphate) by esterifying an acyl-group to the sn-2 position of the glycerol backbone. PA is then transferred to the inner mitochondrial membrane to continue cardiolipin synthesis. Fourth, magnesium-dependent phosphatidate cytidylyltransferase catalyzes the conversion of PA into CDP-diacylglycerol. Fifth, CDP-diacylglycerol--glycerol-3-phosphate 3-phosphatidyltransferase synthesizes phosphatidylglycerophosphate (PGP). Sixth, phosphatidylglycerophosphatase and protein-tyrosine phosphatase dephosphorylates PGP to form phosphatidylglycerol (PG). Last, cardiolipin synthase catalyzes the synthesis of cardiolipin by transferring a phosphatidyl group from a second CDP-diacylglycerol to PG. It requires a divalent metal cation cofactor.

References:
PMID 3027100, PMID 3755721, PMID 3015943, PMID 1721057, PMID 16682971, PMID 16141072